A KEGG organism pathway
Organism: Bifidobacterium breve DSM 20213 = JCM 1192 (Prokaryotes > Bacteria > Actinomycetota > Bifidobacterium)
Derived from the reference map by orthology, which does not show that the pathway is active here.

## Reaction sequence 1
1. Pyruvate => (S)-2-Acetolactate. (S)-2-Acetolactate + CO2 <=> 2 Pyruvate (R00226, EC 2.2.1.6). Catalysed by acetolactate synthase I/II/III large subunit: BBBR_0331; acetolactate synthase I/III small subunit: BBBR_0330.
2. (S)-2-Acetolactate <=> 3-Hydroxy-3-methyl-2-oxobutanoic acid (R05071, EC 1.1.1.86). Catalysed by ketol-acid reductoisomerase: BBBR_0092, BBBR_0094.
3. 3-Hydroxy-3-methyl-2-oxobutanoic acid => (R)-2,3-Dihydroxy-3-methylbutanoate. (R)-2,3-Dihydroxy-3-methylbutanoate + NADP+ <=> 3-Hydroxy-3-methyl-2-oxobutanoic acid + NADPH + H+ (R04440, EC 1.1.1.86). Catalysed by ketol-acid reductoisomerase: BBBR_0092, BBBR_0094.
Alternative to steps 2-3: (S)-2-Acetolactate => (R)-2,3-Dihydroxy-3-methylbutanoate. (R)-2,3-Dihydroxy-3-methylbutanoate + NADP+ <=> (S)-2-Acetolactate + NADPH + H+ (R04439, EC 1.1.1.86). Catalysed by ketol-acid reductoisomerase: BBBR_0092, BBBR_0094.
4. (R)-2,3-Dihydroxy-3-methylbutanoate => 3-Methyl-2-oxobutanoic acid. (R)-2,3-Dihydroxy-3-methylbutanoate <=> 3-Methyl-2-oxobutanoic acid + H2O (R04441, EC 4.2.1.9). Catalysed by dihydroxy-acid dehydratase: BBBR_1453.
5. 3-Methyl-2-oxobutanoic acid <=> L-Valine. L-Valine + 2-Oxoglutarate <=> 3-Methyl-2-oxobutanoic acid + L-Glutamate (R01214, EC 2.6.1.42). Catalysed by branched-chain amino acid aminotransferase: BBBR_0888.
6. New starting compound: 2-Oxobutanoate => (S)-2-Aceto-2-hydroxybutanoate. Pyruvate + 2-Oxobutanoate <=> (S)-2-Aceto-2-hydroxybutanoate + CO2 (R08648, EC 2.2.1.6). Catalysed by acetolactate synthase I/II/III large subunit: BBBR_0331; acetolactate synthase I/III small subunit: BBBR_0330.
7. (S)-2-Aceto-2-hydroxybutanoate <=> (R)-3-Hydroxy-3-methyl-2-oxopentanoate (R05069, EC 1.1.1.86). Catalysed by ketol-acid reductoisomerase: BBBR_0092, BBBR_0094.
8. (R)-3-Hydroxy-3-methyl-2-oxopentanoate => (R)-2,3-Dihydroxy-3-methylpentanoate. (R)-2,3-Dihydroxy-3-methylpentanoate + NADP+ <=> (R)-3-Hydroxy-3-methyl-2-oxopentanoate + NADPH + H+ (R05068, EC 1.1.1.86). Catalysed by ketol-acid reductoisomerase: BBBR_0092, BBBR_0094.
9. (R)-2,3-Dihydroxy-3-methylpentanoate => (S)-3-Methyl-2-oxopentanoic acid. (R)-2,3-Dihydroxy-3-methylpentanoate <=> (S)-3-Methyl-2-oxopentanoic acid + H2O (R05070, EC 4.2.1.9). Catalysed by dihydroxy-acid dehydratase: BBBR_1453.
10. (S)-3-Methyl-2-oxopentanoic acid <=> L-Isoleucine. L-Isoleucine + 2-Oxoglutarate <=> (S)-3-Methyl-2-oxopentanoic acid + L-Glutamate (R02199, EC 2.6.1.42). Catalysed by branched-chain amino acid aminotransferase: BBBR_0888.

## Reaction sequence 2
1. Oxaloacetate + Acetyl-CoA => Citrate. Citrate + CoA <=> Acetyl-CoA + H2O + Oxaloacetate (R00351, EC 2.3.3.1). Catalysed by citrate synthase: BBBR_1499.
2. Citrate => Isocitrate. Citrate <=> cis-Aconitate + H2O (R01325, EC 4.2.1.3). Catalysed by aconitate hydratase: BBBR_1194. Then: Isocitrate <=> cis-Aconitate + H2O (R01900, EC 4.2.1.3). Catalysed by aconitate hydratase: BBBR_1194. Alternatively: Citrate <=> Isocitrate (R01324, EC 4.2.1.3). Catalysed by aconitate hydratase: BBBR_1194.
3. Isocitrate => 2-Oxoglutarate. Isocitrate + NADP+ <=> Oxalosuccinate + NADPH + H+ (R01899, EC 1.1.1.42). Catalysed by isocitrate dehydrogenase: BBBR_1063. Then: Oxalosuccinate <=> 2-Oxoglutarate + CO2 (R00268, EC 1.1.1.42). Catalysed by isocitrate dehydrogenase: BBBR_1063. Alternatively: Isocitrate + NADP+ <=> 2-Oxoglutarate + CO2 + NADPH + H+ (R00267, EC 1.1.1.42). Catalysed by isocitrate dehydrogenase: BBBR_1063.

## Reaction sequence 3
1. L-Glutamate => N-Acetyl-L-glutamate. Acetyl-CoA + L-Glutamate <=> CoA + N-Acetyl-L-glutamate (R00259, EC 2.3.1.1). Catalysed by glutamate N-acetyltransferase / amino-acid N-acetyltransferase: BBBR_0631.
2. N-Acetyl-L-glutamate => N-Acetyl-L-glutamate 5-phosphate. ATP + N-Acetyl-L-glutamate <=> ADP + N-Acetyl-L-glutamate 5-phosphate (R02649, EC 2.7.2.8). Catalysed by acetylglutamate kinase: BBBR_0632.
3. N-Acetyl-L-glutamate 5-phosphate => N-Acetyl-L-glutamate 5-semialdehyde. N-Acetyl-L-glutamate 5-semialdehyde + Orthophosphate + NADP+ <=> N-Acetyl-L-glutamate 5-phosphate + NADPH + H+ (R03443, EC 1.2.1.38). Catalysed by N-acetyl-gamma-glutamyl-phosphate reductase: BBBR_0630.
4. N-Acetyl-L-glutamate 5-semialdehyde => N-Acetylornithine. N-Acetylornithine + 2-Oxoglutarate <=> N-Acetyl-L-glutamate 5-semialdehyde + L-Glutamate (R02283, EC 2.6.1.11). Catalysed by acetylornithine/N-succinyldiaminopimelate aminotransferase: BBBR_0633.
5. N-Acetylornithine => L-Ornithine. N-Acetylornithine + L-Glutamate <=> L-Ornithine + N-Acetyl-L-glutamate (R02282, EC 2.3.1.35). Catalysed by glutamate N-acetyltransferase / amino-acid N-acetyltransferase: BBBR_0631.

## Reaction sequence 4
1. 3-Methyl-2-oxobutanoic acid + Acetyl-CoA => alpha-Isopropylmalate. alpha-Isopropylmalate + CoA <=> Acetyl-CoA + 3-Methyl-2-oxobutanoic acid + H2O (R01213, EC 2.3.3.13). Catalysed by 2-isopropylmalate synthase: BBBR_0151.
2. alpha-Isopropylmalate => (2R,3S)-3-Isopropylmalate. alpha-Isopropylmalate <=> 2-Isopropylmaleate + H2O (R03968, EC 4.2.1.33). Catalysed by 3-isopropylmalate/(R)-2-methylmalate dehydratase large subunit: BBBR_1771; 3-isopropylmalate/(R)-2-methylmalate dehydratase small subunit: BBBR_1770. Then: (2R,3S)-3-Isopropylmalate <=> 2-Isopropylmaleate + H2O (R04001, EC 4.2.1.33). Catalysed by 3-isopropylmalate/(R)-2-methylmalate dehydratase large subunit: BBBR_1771; 3-isopropylmalate/(R)-2-methylmalate dehydratase small subunit: BBBR_1770.
3. (2R,3S)-3-Isopropylmalate => 4-Methyl-2-oxopentanoate. (2R,3S)-3-Isopropylmalate + NAD+ <=> (2S)-2-Isopropyl-3-oxosuccinate + NADH + H+ (R04426, EC 1.1.1.85). Catalysed by 3-isopropylmalate dehydrogenase: BBBR_0407. Then: 4-Methyl-2-oxopentanoate + CO2 <=> (2S)-2-Isopropyl-3-oxosuccinate (R01652). Non-enzymatic.

## Reaction sequence 5 (genes listed for only part of it)
1. Pyruvate => (R)-2-Methylmalate. Reaction R07399. No gene is listed for this step.
2. (R)-2-Methylmalate => 2-Methylmaleate. (R)-2-Methylmalate <=> 2-Methylmaleate + H2O (R03896, EC 4.2.1.35). Catalysed by 3-isopropylmalate/(R)-2-methylmalate dehydratase large subunit: BBBR_1771; 3-isopropylmalate/(R)-2-methylmalate dehydratase small subunit: BBBR_1770.
3. 2-Methylmaleate => D-erythro-3-Methylmalate. 2-Methylmaleate + H2O <=> D-erythro-3-Methylmalate (R03898, EC 4.2.1.35). Catalysed by 3-isopropylmalate/(R)-2-methylmalate dehydratase large subunit: BBBR_1771; 3-isopropylmalate/(R)-2-methylmalate dehydratase small subunit: BBBR_1770.
4. D-erythro-3-Methylmalate => 2-Oxobutanoate. 2-Oxobutanoate + CO2 + NADH + H+ <=> D-erythro-3-Methylmalate + NAD+ (R00994, EC 1.1.1.85). Catalysed by 3-isopropylmalate dehydrogenase: BBBR_0407.

## Further reactions
L-Aspartate => 4-Phospho-L-aspartate. ATP + L-Aspartate <=> ADP + 4-Phospho-L-aspartate (R00480, EC 2.7.2.4). Catalysed by aspartate kinase: BBBR_0132.
4-Phospho-L-aspartate => L-Aspartate 4-semialdehyde. L-Aspartate 4-semialdehyde + Orthophosphate + NADP+ <=> 4-Phospho-L-aspartate + NADPH + H+ (R02291, EC 1.2.1.11). Catalysed by aspartate-semialdehyde dehydrogenase: BBBR_0134.
2-Oxoglutarate <=> L-Glutamate. L-Alanine + 2-Oxoglutarate <=> Pyruvate + L-Glutamate (R00258, EC 2.6.1.2). Catalysed by alanine-synthesizing transaminase: BBBR_0949.
Links 2-Oxoglutarate + L-Phenylalanine and L-Glutamate + Phenylpyruvate. L-Phenylalanine + 2-Oxoglutarate <=> Phenylpyruvate + L-Glutamate (R00694, EC 2.6.1.1). Catalysed by aspartate aminotransferase: BBBR_1732; aspartate aminotransferase: BBBR_0938.
Links 2-Oxoglutarate + L-Tyrosine and L-Glutamate + 3-(4-Hydroxyphenyl)pyruvate. L-Tyrosine + 2-Oxoglutarate <=> 3-(4-Hydroxyphenyl)pyruvate + L-Glutamate (R00734, EC 2.6.1.1). Catalysed by aspartate aminotransferase: BBBR_1732; aspartate aminotransferase: BBBR_0938.
2-Oxoglutarate => Succinyl-CoA. 2-Oxoglutarate + CoA + NAD+ <=> Succinyl-CoA + CO2 + NADH + H+ (R08549, EC 1.2.1.105). Catalysed by dihydrolipoyl dehydrogenase: BBBR_0620.
2-Oxoadipate => Glutaryl-CoA. 2-Oxoadipate + CoA + NAD+ <=> Glutaryl-CoA + CO2 + NADH + H+ (R01933, EC 1.2.1.-). Catalysed by dihydrolipoyl dehydrogenase: BBBR_0620.
Pyruvate => Acetyl-CoA. Pyruvate + CoA + NAD+ <=> Acetyl-CoA + CO2 + NADH + H+ (R00209, EC 1.2.1.104). Catalysed by dihydrolipoyl dehydrogenase: BBBR_0620.
(S)-2-Acetolactate => (R)-Acetoin. (S)-2-Acetolactate <=> (R)-Acetoin + CO2 (R02948, EC 4.1.1.5). Catalysed by acetolactate decarboxylase: BBBR_1642.
3-Methyl-2-oxobutanoic acid => 2-Methylpropanoyl-CoA. 3-Methyl-2-oxobutanoic acid + CoA + NAD+ <=> 2-Methylpropanoyl-CoA + CO2 + NADH + H+ (R01210, EC 1.2.1.25). Catalysed by dihydrolipoyl dehydrogenase: BBBR_0620.
2-Oxobutanoate <=> (S)-2-Aminobutanoate. (S)-2-Aminobutanoate + 2-Oxoglutarate <=> 2-Oxobutanoate + L-Glutamate (R10991, EC 2.6.1.42). Catalysed by branched-chain amino acid aminotransferase: BBBR_0888.
(S)-3-Methyl-2-oxopentanoic acid => (S)-2-Methylbutanoyl-CoA. (S)-3-Methyl-2-oxopentanoic acid + CoA + NAD+ <=> (S)-2-Methylbutanoyl-CoA + CO2 + NADH + H+ (R03171, EC 1.2.1.25). Catalysed by dihydrolipoyl dehydrogenase: BBBR_0620.
Oxaloacetate <=> L-Aspartate. L-Aspartate + 2-Oxoglutarate <=> Oxaloacetate + L-Glutamate (R00355, EC 2.6.1.1). Catalysed by aspartate aminotransferase: BBBR_1732; aspartate aminotransferase: BBBR_0938.
alpha-Isopropylmalate => (2R,3S)-3-Isopropylmalate. (2R,3S)-3-Isopropylmalate <=> alpha-Isopropylmalate (R10170, EC 4.2.1.33). Catalysed by 3-isopropylmalate/(R)-2-methylmalate dehydratase large subunit: BBBR_1771; 3-isopropylmalate/(R)-2-methylmalate dehydratase small subunit: BBBR_1770.
(2R,3S)-3-Isopropylmalate => 4-Methyl-2-oxopentanoate. (2R,3S)-3-Isopropylmalate + NAD+ <=> 4-Methyl-2-oxopentanoate + CO2 + NADH + H+ (R10052, EC 1.1.1.85). Catalysed by 3-isopropylmalate dehydrogenase: BBBR_0407.
4-Methyl-2-oxopentanoate <=> L-Leucine. L-Leucine + 2-Oxoglutarate <=> 4-Methyl-2-oxopentanoate + L-Glutamate (R01090, EC 2.6.1.42). Catalysed by branched-chain amino acid aminotransferase: BBBR_0888.
4-Methyl-2-oxopentanoate => 3-Methylbutanoyl-CoA. 4-Methyl-2-oxopentanoate + CoA + NAD+ <=> 3-Methylbutanoyl-CoA + CO2 + NADH + H+ (R01651, EC 1.2.1.25). Catalysed by dihydrolipoyl dehydrogenase: BBBR_0620.
2-(2'-Methylthio)ethylmalic acid <=> 3-(2'-Methylthio)ethylmalic acid (R08620, EC 4.2.1.170). Catalysed by 3-isopropylmalate/(R)-2-methylmalate dehydratase large subunit: BBBR_1771.
Links 2-Oxo-5-methylthiopentanoic acid and Homomethionine. 2-Oxo-5-methylthiopentanoic acid + L-Amino acid <=> Homomethionine + 2-Oxo acid (R08622, EC 2.6.1.-). Catalysed by branched-chain amino acid aminotransferase: BBBR_0888.
2-(3'-Methylthio)propylmalic acid <=> 3-(3'-Methylthio)propylmalic acid (R08624, EC 4.2.1.170). Catalysed by 3-isopropylmalate/(R)-2-methylmalate dehydratase large subunit: BBBR_1771.
Links 2-Oxo-6-methylthiohexanoic acid and Dihomomethionine. 2-Oxo-6-methylthiohexanoic acid + L-Amino acid <=> Dihomomethionine + 2-Oxo acid (R08626, EC 2.6.1.-). Catalysed by branched-chain amino acid aminotransferase: BBBR_0888.
2-(4'-Methylthio)butylmalic acid <=> 3-(4'-Methylthio)butylmalic acid (R08628, EC 4.2.1.170). Catalysed by 3-isopropylmalate/(R)-2-methylmalate dehydratase large subunit: BBBR_1771.
2-(5'-Methylthio)pentylmalic acid <=> 3-(5'-Methylthio)pentylmalic acid (R08634, EC 4.2.1.170). Catalysed by 3-isopropylmalate/(R)-2-methylmalate dehydratase large subunit: BBBR_1771.
2-(6'-Methylthio)hexylmalic acid <=> 3-(6'-Methylthio)hexylmalic acid (R08641, EC 4.2.1.170). Catalysed by 3-isopropylmalate/(R)-2-methylmalate dehydratase large subunit: BBBR_1771.
2-(7'-Methylthio)heptylmalic acid <=> 3-(7'-Methylthio)heptylmalic acid (R08645, EC 4.2.1.170). Catalysed by 3-isopropylmalate/(R)-2-methylmalate dehydratase large subunit: BBBR_1771.

Name of this pathway: 2-Oxocarboxylic acid metabolism - Bifidobacterium breve DSM 20213 = JCM 1192
KEGG pathway bbrd01210
Class: Pathway map

2-Oxocarboxylic acids, also called 2-oxo acids and alpha-keto acids, are the most elementary set of metabolites that includes pyruvate (2-oxopropanoate), 2-oxobutanoate, oxaloacetate (2-oxosuccinate) and 2-oxoglutarate. This diagram illustrates the architecture of chain extension and modification reaction modules for 2-oxocarboxylic acids. The chain extension module RM001 is a tricarboxylic pathway where acetyl-CoA derived carbon is used to extend the chain length by one. The chain modification modules RM002 (including RM032) and RM033, together with a reductive amination step (RC00006 or RC00036), generate basic and branched-chain amino acids, respectively. The modification module RM030 is used in the biosynthesis of glucosinolates, a class of plant secondary metabolites, for conversion to oxime followed by addition of thio-glucose moiety. Furthermore, the chain extension from 2-oxoadipate to 2-oxosuberate is followed by coenzyme B biosynthesis in methonogenic archaea.

## Modules complete in this genome
Valine/isoleucine biosynthesis, pyruvate => valine / 2-oxobutanoate => isoleucine (M00019)
Ornithine biosynthesis, glutamate => ornithine (M00028)
Citrate cycle, first carbon oxidation, oxaloacetate => 2-oxoglutarate (M00010)
Leucine biosynthesis, 2-oxoisovalerate => 2-oxoisocaproate (M00432)

## Related pathways
Citrate cycle (TCA cycle); Arginine biosynthesis; Alanine, aspartate and glutamate metabolism; Glycine, serine and threonine metabolism; Cysteine and methionine metabolism; Valine, leucine and isoleucine biosynthesis; Lysine biosynthesis; Lysine degradation; Pyruvate metabolism; Propanoate metabolism; Methane metabolism
